One subsystem of Generated from BioCyc Pathway/Genome Database (bernardnguyen/RetSynth), a genome-scale metabolic model of an organism or community that the file does not name: 5 reactions and 4 genes.

reaction | equation | compartment | EC | gene rule | PMID
RXN-13441 | malonyl-CoA + alpha-linolenoyl-CoA + H+ => 3-oxo-icosatrienoyl-CoA + CoA + CO2 | CCO-CYTOSOL | 2.3.1.199 | (G-14789) or (HS00335) or (G-14792) | -
RXN-12994-CPD-14419/NAD//CPD-14422/NADH/PROTON.37. | 3-oxo-icosatrienoyl-CoA + NADH + H+ => 3R-hydroxy-icosatrienoyl-CoA + NAD+ | CCO-CYTOSOL | 1.1.1.330 | YKL055C | -
RXN-13001 | 3R-hydroxy-icosatrienoyl-CoA => icosatrienoyl-2-enoyl CoA + H2O | CCO-CYTOSOL | 4.2.1.134 | - | -
RXN-12997 | icosatrienoyl-2-enoyl CoA + NADH + H+ => (11Z,14Z,17Z)-icosa-11,14,17-trienoyl-CoA + NAD+ | CCO-CYTOSOL | 1.3.1.93 | - | -
RXN-12994-CPD-14419/NADP//CPD-14422/NADPH/PROTON.39. | 3-oxo-icosatrienoyl-CoA + NADPH + H+ => 3R-hydroxy-icosatrienoyl-CoA + NADP+ | CCO-CYTOSOL | 1.1.1.330 | YKL055C | -

Subsystem: PWY-7724, PWY-7619, PWY-7602